One subsystem of Path2Models BMID000000140975, a genome-scale metabolic model of Thermosynechococcus elongatus (strain BP-1): 2 reactions and 1 gene.
The model assigns no subsystems; reactions are grouped by the KEGG pathway of their KEGG reaction, so a group may be only a fragment of its pathway. Arrows are two-way because the pipeline did not curate directions.

1. dienelactone hydrolase, EC 3.1.1.45
   H2O + 3-Chloro-2-methyldienelactone <-> H(+) + 3-chloro-2-methyl-maleylacetate  (intracellular)
   Genes: tlr1423

2. dienelactone hydrolase, EC 3.1.1.-, 3.1.1.45
   H2O + 2-chloro-5-methyl-dienelactone <-> H(+) + 2-chloro-5-methyl-maleylacetate  (intracellular)
   Genes: tlr1423

Subsystem: Toluene degradation